Metabolism of xenobiotics by cytochrome P450 in Staphylococcus aureus subsp. aureus str. Newman
Subsystem of 426430.24 (emmamglass/PATHGENN), a genome-scale metabolic model of Staphylococcus aureus subsp. aureus str. Newman. It holds 20 reactions and 5 genes.
The model file names no subsystems; reactions are grouped by the subsystem or pathway that their identifiers have in BiGG, VMH, KEGG or MetaCyc, so a group may be only a fragment of its pathway.
The model names genes by KEGG entries, such as sas:SAS0873. These are probably homologs, not this organism's own genes.

reaction | equation | compartment | EC | gene rule | PMID
glutathione-S-transferase | 2,3-Epoxyaflatoxin B1 + GSH <=> Aflatoxin B1exo-8,9-epoxide-GSH | cytosol | 2.5.1.18 | sas:SAS0873 or abs:AZOBR_p1130155 | -
1,1-Dichloroethylene-Epoxide:Glutathione S-(Chloroepoxyethyl)Transferase [2-(S-Glutathionyl)Acetyl-Chloride-Forming] | 2,2-Dichlorooxirane + GSH <=> 2-(S-Glutathionyl)acetyl chloride + H+ + Cl- | cytosol | 2.5.1.18 | sas:SAS0873 or abs:AZOBR_p1130155 | -
Trichloroethene:Glutathione S-(1,2-Dichlorovinyl)Transferase | TCE + GSH <=> DCVG + H+ + Cl- | cytosol | 2.5.1.18 | sas:SAS0873 or abs:AZOBR_p1130155 | -
2-(S-Glutathionyl)Acetyl-Chloride:Glutathione 2-(S-Glutathionyl)Acetyltransferase | GSH + 2-(S-Glutathionyl)acetyl chloride <=> 2-(S-Glutathionyl)acetyl glutathione + H+ + Cl- | cytosol | 2.5.1.18 | sas:SAS0873 or abs:AZOBR_p1130155 | -
Chloroacetyl-Chloride:Glutathione S-Chloroacetyltransferase | Chloroacetyl chloride + GSH <=> S-(2-Chloroacetyl)glutathione + H+ + Cl- | cytosol | 2.5.1.18 | sas:SAS0873 or abs:AZOBR_p1130155 | -
1-Nitro-5-Hydroxy-6-Glutathionyl-5,6-Dihydronaphthalene Glutathione-Lyase (Epoxide-Forming) | 1-Nitronaphthalene-5,6-oxide + GSH <=> 1-Nitro-5-hydroxy-6-glutathionyl-5,6-dihydronaphthalene | cytosol | 2.5.1.18 | sas:SAS0873 or abs:AZOBR_p1130155 | -
1-Nitro-7-Hydroxy-8-Glutathionyl-7,8-Dihydronaphthalene Glutathione-Lyase (Epoxide-Forming) | 1-Nitronaphthalene-7,8-oxide + GSH <=> 1-Nitro-7-hydroxy-8-glutathionyl-7,8-dihydronaphthalene | cytosol | 2.5.1.18 | sas:SAS0873 or abs:AZOBR_p1130155 | -
2,3-Dihydro-2-S-Glutathionyl-3-Hydroxy Bromobenzene Glutathione-Lyase (Epoxide-Forming) | Bromobenzene-2,3-oxide + GSH <=> 2,3-Dihydro-2-S-glutathionyl-3-hydroxy bromobenzene | cytosol | 2.5.1.18 | sas:SAS0873 or abs:AZOBR_p1130155 | -
7,8-dihydro-7-hydroxy-8-S-glutathionyl-benzo[a]pyrene hydrolase | Benzo[a]pyrene-cis-7,8-dihydrodiol + GSH <=> 7,8-Dihydro-7-hydroxy-8-S-glutathionyl-benzo[a]pyrene + H2O | cytosol | 2.5.1.18 | sas:SAS0873 or abs:AZOBR_p1130155 | -
(1S)-Hydroxy-(2S)-Glutathionyl-1,2-Dihydronaphthalene Glutathione-Lyase (Epoxide-Forming) | (1S,2R)-Naphthalene epoxide + GSH <=> (1S)-Hydroxy-(2S)-glutathionyl-1,2-dihydronaphthalene | cytosol | 2.5.1.18 | sas:SAS0873 or abs:AZOBR_p1130155 | -
S-(2,2-Dichloro-1-Hydroxy)Ethyl-Glutathione 2,2-Dichloroacetaldehyde-Lyase (Glutathione-Forming) | 2,2-Dichloroacetaldehyde + GSH <=> S-(2,2-Dichloro-1-hydroxy)ethyl glutathione | cytosol | 2.5.1.18 | sas:SAS0873 or abs:AZOBR_p1130155 | -
4,5-Dihydro-4-Hydroxy-5-S-Glutathionyl-Benzo[A]Pyrene Glutathione-Lyase (Epoxide-Forming) | Benzo[a]pyrene-4,5-oxide + GSH <=> 4,5-Dihydro-4-hydroxy-5-S-glutathionyl-benzo[a]pyrene | cytosol | 2.5.1.18 | sas:SAS0873 or abs:AZOBR_p1130155 | -
2-Bromoacetaldehyde:Glutathione S-(Formylmethyl)Transferase | 2-Bromoacetaldehyde + GSH <=> HBr + S-(Formylmethyl)glutathione + H+ | cytosol | 2.5.1.18 | sas:SAS0873 or abs:AZOBR_p1130155 | -
1,2-Dibromoethane:Glutathione Ethylenetransferase | 1,2-Dibromoethane + GSH <=> Glutathione episulfonium ion + H+ + 2 HBr | cytosol | 2.5.1.18 | sas:SAS0873 or abs:AZOBR_p1130155 | -
(1R)-Glutathionyl-(2R)-Hydroxy-1,2-Dihydronaphthalene Glutathione-Lyase (Epoxide-Forming) | GSH + (1S,2R)-Naphthalene epoxide <=> (1R)-Glutathionyl-(2R)-hydroxy-1,2-dihydronaphthalene | cytosol | 2.5.1.18 | sas:SAS0873 or abs:AZOBR_p1130155 | -
3,4-Dihydro-3-Hydroxy-4-S-Glutathionyl Bromobenzene Glutathione-Lyase (Epoxide-Forming) | Bromobenzene-3,4-oxide + GSH <=> 3,4-Dihydro-3-hydroxy-4-S-glutathionyl bromobenzene | cytosol | 2.5.1.18 | sas:SAS0873 or abs:AZOBR_p1130155 | -
1-Nitro-5-Glutathionyl-6-Hydroxy-5,6-Dihydronaphthalene Glutathione-Lyase (Epoxide-Forming) | GSH + 1-Nitronaphthalene-5,6-oxide <=> 1-Nitro-5-glutathionyl-6-hydroxy-5,6-dihydronaphthalene | cytosol | 2.5.1.18 | sas:SAS0873 or abs:AZOBR_p1130155 | -
(1R)-Hydroxy-(2R)-Glutathionyl-1,2-Dihydronaphthalene Glutathione-Lyase (Epoxide-Forming) | (1R,2S)-Naphthalene epoxide + GSH <=> (1R)-Hydroxy-(2R)-glutathionyl-1,2-dihydronaphthalene | cytosol | 2.5.1.18 | sas:SAS0873 or abs:AZOBR_p1130155 | -
1-Nitro-7-Glutathionyl-8-Hydroxy-7,8-Dihydronaphthalene Glutathione-Lyase (Epoxide-Forming) | GSH + 1-Nitronaphthalene-7,8-oxide <=> 1-Nitro-7-glutathionyl-8-hydroxy-7,8-dihydronaphthalene | cytosol | 2.5.1.18 | sas:SAS0873 or abs:AZOBR_p1130155 | -
Trichloroethanol:NAD+ oxidoreductase | Chloral hydrate + NADH + H+ <=> Trichloroethanol + H2O + NAD | cytosol | 1.1.1.1 | sah:SaurJH1_0643 or reh:H16_B1699 or ene:ENT_01630 | -